Cardiolipin synthase (gene CRLS1, UniProt Q9UJA2, HMDBP03379, locus 20p13-p12.3); also called CLS, Protein GCD10 homolog (part 73 of 79)

Organism: Homo sapiens

Pathways:
Cardiolipin Biosynthesis CL(i-14:0/a-17:0/a-13:0/i-18:0) (SMP61494); Cardiolipin Biosynthesis CL(i-14:0/a-17:0/a-13:0/i-19:0) (SMP61495); Cardiolipin Biosynthesis CL(i-14:0/a-17:0/a-13:0/i-20:0) (SMP61496); Cardiolipin Biosynthesis CL(i-14:0/a-17:0/a-13:0/i-21:0) (SMP61497); Cardiolipin Biosynthesis CL(i-14:0/a-17:0/a-13:0/i-22:0) (SMP61498); Cardiolipin Biosynthesis CL(i-14:0/a-17:0/a-13:0/i-24:0) (SMP61499); Cardiolipin Biosynthesis CL(i-14:0/a-17:0/a-15:0/18:2(9Z,11Z)) (SMP61500); Cardiolipin Biosynthesis CL(i-14:0/a-17:0/a-15:0/a-13:0) (SMP61501); Cardiolipin Biosynthesis CL(i-14:0/a-17:0/a-15:0/a-15:0) (SMP61502); Cardiolipin Biosynthesis CL(i-14:0/a-17:0/a-15:0/a-17:0) (SMP61503); Cardiolipin Biosynthesis CL(i-14:0/a-17:0/a-15:0/a-21:0) (SMP61504); Cardiolipin Biosynthesis CL(i-14:0/a-17:0/a-15:0/a-25:0) (SMP61505); Cardiolipin Biosynthesis CL(i-14:0/a-17:0/a-15:0/i-12:0) (SMP61506); Cardiolipin Biosynthesis CL(i-14:0/a-17:0/a-15:0/i-13:0) (SMP61507); Cardiolipin Biosynthesis CL(i-14:0/a-17:0/a-15:0/i-14:0) (SMP61508); Cardiolipin Biosynthesis CL(i-14:0/a-17:0/a-15:0/i-15:0) (SMP61509); Cardiolipin Biosynthesis CL(i-14:0/a-17:0/a-15:0/i-16:0) (SMP61510); Cardiolipin Biosynthesis CL(i-14:0/a-17:0/a-15:0/i-17:0) (SMP61511); Cardiolipin Biosynthesis CL(i-14:0/a-17:0/a-15:0/i-18:0) (SMP61512); Cardiolipin Biosynthesis CL(i-14:0/a-17:0/a-15:0/i-19:0) (SMP61513); Cardiolipin Biosynthesis CL(i-14:0/a-17:0/a-15:0/i-20:0) (SMP61514); Cardiolipin Biosynthesis CL(i-14:0/a-17:0/a-15:0/i-21:0) (SMP61515); Cardiolipin Biosynthesis CL(i-14:0/a-17:0/a-15:0/i-22:0) (SMP61516); Cardiolipin Biosynthesis CL(i-14:0/a-17:0/a-15:0/i-24:0) (SMP61517); Cardiolipin Biosynthesis CL(i-14:0/a-17:0/a-17:0/18:2(9Z,11Z)) (SMP61518); Cardiolipin Biosynthesis CL(i-14:0/a-17:0/a-17:0/a-13:0) (SMP61519); Cardiolipin Biosynthesis CL(i-14:0/a-17:0/a-17:0/a-15:0) (SMP61520); Cardiolipin Biosynthesis CL(i-14:0/a-17:0/a-17:0/a-17:0) (SMP61521); Cardiolipin Biosynthesis CL(i-14:0/a-17:0/a-17:0/a-21:0) (SMP61522); Cardiolipin Biosynthesis CL(i-14:0/a-17:0/a-17:0/a-25:0) (SMP61523); Cardiolipin Biosynthesis CL(i-14:0/a-17:0/a-17:0/i-12:0) (SMP61524); Cardiolipin Biosynthesis CL(i-14:0/a-17:0/a-17:0/i-13:0) (SMP61525); Cardiolipin Biosynthesis CL(i-14:0/a-17:0/a-17:0/i-14:0) (SMP61526); Cardiolipin Biosynthesis CL(i-14:0/a-17:0/a-17:0/i-15:0) (SMP61527); Cardiolipin Biosynthesis CL(i-14:0/a-17:0/a-17:0/i-16:0) (SMP61528); Cardiolipin Biosynthesis CL(i-14:0/a-17:0/a-17:0/i-17:0) (SMP61529); Cardiolipin Biosynthesis CL(i-14:0/a-17:0/a-17:0/i-18:0) (SMP61530); Cardiolipin Biosynthesis CL(i-14:0/a-17:0/a-17:0/i-19:0) (SMP61531); Cardiolipin Biosynthesis CL(i-14:0/a-17:0/a-17:0/i-20:0) (SMP61532); Cardiolipin Biosynthesis CL(i-14:0/a-17:0/a-17:0/i-21:0) (SMP61533); Cardiolipin Biosynthesis CL(i-14:0/a-17:0/a-17:0/i-22:0) (SMP61534); Cardiolipin Biosynthesis CL(i-14:0/a-17:0/a-17:0/i-24:0) (SMP61535); Cardiolipin Biosynthesis CL(i-14:0/a-17:0/i-12:0/18:2(9Z,11Z)) (SMP61536); Cardiolipin Biosynthesis CL(i-14:0/a-17:0/i-12:0/a-13:0) (SMP61537); Cardiolipin Biosynthesis CL(i-14:0/a-17:0/i-12:0/a-15:0) (SMP61538); Cardiolipin Biosynthesis CL(i-14:0/a-17:0/i-12:0/a-17:0) (SMP61539); Cardiolipin Biosynthesis CL(i-14:0/a-17:0/i-12:0/a-21:0) (SMP61540); Cardiolipin Biosynthesis CL(i-14:0/a-17:0/i-12:0/a-25:0) (SMP61541); Cardiolipin Biosynthesis CL(i-14:0/a-17:0/i-12:0/i-12:0) (SMP61542); Cardiolipin Biosynthesis CL(i-14:0/a-17:0/i-12:0/i-13:0) (SMP61543); Cardiolipin Biosynthesis CL(i-14:0/a-17:0/i-12:0/i-14:0) (SMP61544); Cardiolipin Biosynthesis CL(i-14:0/a-17:0/i-12:0/i-15:0) (SMP61545); Cardiolipin Biosynthesis CL(i-14:0/a-17:0/i-12:0/i-16:0) (SMP61546); Cardiolipin Biosynthesis CL(i-14:0/a-17:0/i-12:0/i-17:0) (SMP61547); Cardiolipin Biosynthesis CL(i-14:0/a-17:0/i-12:0/i-18:0) (SMP61548); Cardiolipin Biosynthesis CL(i-14:0/a-17:0/i-12:0/i-19:0) (SMP61549); Cardiolipin Biosynthesis CL(i-14:0/a-17:0/i-12:0/i-20:0) (SMP61550); Cardiolipin Biosynthesis CL(i-14:0/a-17:0/i-12:0/i-21:0) (SMP61551); Cardiolipin Biosynthesis CL(i-14:0/a-17:0/i-12:0/i-22:0) (SMP61552); Cardiolipin Biosynthesis CL(i-14:0/a-17:0/i-12:0/i-24:0) (SMP61553); Cardiolipin Biosynthesis CL(i-14:0/a-17:0/i-13:0/18:2(9Z,11Z)) (SMP61554); Cardiolipin Biosynthesis CL(i-14:0/a-17:0/i-13:0/a-13:0) (SMP61555); Cardiolipin Biosynthesis CL(i-14:0/a-17:0/i-13:0/a-15:0) (SMP61556); Cardiolipin Biosynthesis CL(i-14:0/a-17:0/i-13:0/a-17:0) (SMP61557); Cardiolipin Biosynthesis CL(i-14:0/a-17:0/i-13:0/a-21:0) (SMP61558); Cardiolipin Biosynthesis CL(i-14:0/a-17:0/i-13:0/a-25:0) (SMP61559); Cardiolipin Biosynthesis CL(i-14:0/a-17:0/i-13:0/i-12:0) (SMP61560); Cardiolipin Biosynthesis CL(i-14:0/a-17:0/i-13:0/i-13:0) (SMP61561); Cardiolipin Biosynthesis CL(i-14:0/a-17:0/i-13:0/i-14:0) (SMP61562); Cardiolipin Biosynthesis CL(i-14:0/a-17:0/i-13:0/i-15:0) (SMP61563); Cardiolipin Biosynthesis CL(i-14:0/a-17:0/i-13:0/i-16:0) (SMP61564); Cardiolipin Biosynthesis CL(i-14:0/a-17:0/i-13:0/i-17:0) (SMP61565); Cardiolipin Biosynthesis CL(i-14:0/a-17:0/i-13:0/i-18:0) (SMP61566); Cardiolipin Biosynthesis CL(i-14:0/a-17:0/i-13:0/i-19:0) (SMP61567); Cardiolipin Biosynthesis CL(i-14:0/a-17:0/i-13:0/i-20:0) (SMP61568); Cardiolipin Biosynthesis CL(i-14:0/a-17:0/i-13:0/i-21:0) (SMP61569); Cardiolipin Biosynthesis CL(i-14:0/a-17:0/i-13:0/i-22:0) (SMP61570); Cardiolipin Biosynthesis CL(i-14:0/a-17:0/i-13:0/i-24:0) (SMP61571); Cardiolipin Biosynthesis CL(i-14:0/a-17:0/i-14:0/18:2(9Z,11Z)) (SMP61572); Cardiolipin Biosynthesis CL(i-14:0/a-17:0/i-14:0/a-13:0) (SMP61573); Cardiolipin Biosynthesis CL(i-14:0/a-17:0/i-14:0/a-15:0) (SMP61574); Cardiolipin Biosynthesis CL(i-14:0/a-17:0/i-14:0/a-17:0) (SMP61575); Cardiolipin Biosynthesis CL(i-14:0/a-17:0/i-14:0/a-21:0) (SMP61576); Cardiolipin Biosynthesis CL(i-14:0/a-17:0/i-14:0/a-25:0) (SMP61577); Cardiolipin Biosynthesis CL(i-14:0/a-17:0/i-14:0/i-12:0) (SMP61578); Cardiolipin Biosynthesis CL(i-14:0/a-17:0/i-14:0/i-13:0) (SMP61579); Cardiolipin Biosynthesis CL(i-14:0/a-17:0/i-14:0/i-14:0) (SMP61580); Cardiolipin Biosynthesis CL(i-14:0/a-17:0/i-14:0/i-15:0) (SMP61581); Cardiolipin Biosynthesis CL(i-14:0/a-17:0/i-14:0/i-16:0) (SMP61582); Cardiolipin Biosynthesis CL(i-14:0/a-17:0/i-14:0/i-17:0) (SMP61583); Cardiolipin Biosynthesis CL(i-14:0/a-17:0/i-14:0/i-18:0) (SMP61584); Cardiolipin Biosynthesis CL(i-14:0/a-17:0/i-14:0/i-19:0) (SMP61585); Cardiolipin Biosynthesis CL(i-14:0/a-17:0/i-14:0/i-20:0) (SMP61586); Cardiolipin Biosynthesis CL(i-14:0/a-17:0/i-14:0/i-21:0) (SMP61587); Cardiolipin Biosynthesis CL(i-14:0/a-17:0/i-14:0/i-22:0) (SMP61588); Cardiolipin Biosynthesis CL(i-14:0/a-17:0/i-14:0/i-24:0) (SMP61589); Cardiolipin Biosynthesis CL(i-14:0/a-17:0/i-15:0/18:2(9Z,11Z)) (SMP61590); Cardiolipin Biosynthesis CL(i-14:0/a-17:0/i-15:0/a-13:0) (SMP61591); Cardiolipin Biosynthesis CL(i-14:0/a-17:0/i-15:0/a-15:0) (SMP61592); Cardiolipin Biosynthesis CL(i-14:0/a-17:0/i-15:0/a-17:0) (SMP61593); Cardiolipin Biosynthesis CL(i-14:0/a-17:0/i-15:0/a-21:0) (SMP61594); Cardiolipin Biosynthesis CL(i-14:0/a-17:0/i-15:0/a-25:0) (SMP61595); Cardiolipin Biosynthesis CL(i-14:0/a-17:0/i-15:0/i-12:0) (SMP61596); Cardiolipin Biosynthesis CL(i-14:0/a-17:0/i-15:0/i-13:0) (SMP61597); Cardiolipin Biosynthesis CL(i-14:0/a-17:0/i-15:0/i-14:0) (SMP61598); Cardiolipin Biosynthesis CL(i-14:0/a-17:0/i-15:0/i-15:0) (SMP61599); Cardiolipin Biosynthesis CL(i-14:0/a-17:0/i-15:0/i-16:0) (SMP61600); Cardiolipin Biosynthesis CL(i-14:0/a-17:0/i-15:0/i-17:0) (SMP61601); Cardiolipin Biosynthesis CL(i-14:0/a-17:0/i-15:0/i-18:0) (SMP61602); Cardiolipin Biosynthesis CL(i-14:0/a-17:0/i-15:0/i-19:0) (SMP61603); Cardiolipin Biosynthesis CL(i-14:0/a-17:0/i-15:0/i-20:0) (SMP61604); Cardiolipin Biosynthesis CL(i-14:0/a-17:0/i-15:0/i-21:0) (SMP61605); Cardiolipin Biosynthesis CL(i-14:0/a-17:0/i-15:0/i-22:0) (SMP61606); Cardiolipin Biosynthesis CL(i-14:0/a-17:0/i-15:0/i-24:0) (SMP61607); Cardiolipin Biosynthesis CL(i-14:0/a-17:0/i-16:0/18:2(9Z,11Z)) (SMP61608); Cardiolipin Biosynthesis CL(i-14:0/a-17:0/i-16:0/a-13:0) (SMP61609); Cardiolipin Biosynthesis CL(i-14:0/a-17:0/i-16:0/a-15:0) (SMP61610); Cardiolipin Biosynthesis CL(i-14:0/a-17:0/i-16:0/a-17:0) (SMP61611); Cardiolipin Biosynthesis CL(i-14:0/a-17:0/i-16:0/a-21:0) (SMP61612); Cardiolipin Biosynthesis CL(i-14:0/a-17:0/i-16:0/a-25:0) (SMP61613); Cardiolipin Biosynthesis CL(i-14:0/a-17:0/i-16:0/i-12:0) (SMP61614); Cardiolipin Biosynthesis CL(i-14:0/a-17:0/i-16:0/i-13:0) (SMP61615); Cardiolipin Biosynthesis CL(i-14:0/a-17:0/i-16:0/i-14:0) (SMP61616); Cardiolipin Biosynthesis CL(i-14:0/a-17:0/i-16:0/i-15:0) (SMP61617); Cardiolipin Biosynthesis CL(i-14:0/a-17:0/i-16:0/i-16:0) (SMP61618); Cardiolipin Biosynthesis CL(i-14:0/a-17:0/i-16:0/i-17:0) (SMP61619); Cardiolipin Biosynthesis CL(i-14:0/a-17:0/i-16:0/i-18:0) (SMP61620); Cardiolipin Biosynthesis CL(i-14:0/a-17:0/i-16:0/i-19:0) (SMP61621); Cardiolipin Biosynthesis CL(i-14:0/a-17:0/i-16:0/i-20:0) (SMP61622); Cardiolipin Biosynthesis CL(i-14:0/a-17:0/i-16:0/i-21:0) (SMP61623); Cardiolipin Biosynthesis CL(i-14:0/a-17:0/i-16:0/i-22:0) (SMP61624); Cardiolipin Biosynthesis CL(i-14:0/a-17:0/i-16:0/i-24:0) (SMP61625); Cardiolipin Biosynthesis CL(i-14:0/a-17:0/i-17:0/18:2(9Z,11Z)) (SMP61626); Cardiolipin Biosynthesis CL(i-14:0/a-17:0/i-17:0/a-13:0) (SMP61627); Cardiolipin Biosynthesis CL(i-14:0/a-17:0/i-17:0/a-15:0) (SMP61628); Cardiolipin Biosynthesis CL(i-14:0/a-17:0/i-17:0/a-17:0) (SMP61629); Cardiolipin Biosynthesis CL(i-14:0/a-17:0/i-17:0/a-21:0) (SMP61630); Cardiolipin Biosynthesis CL(i-14:0/a-17:0/i-17:0/a-25:0) (SMP61631); Cardiolipin Biosynthesis CL(i-14:0/a-17:0/i-17:0/i-12:0) (SMP61632); Cardiolipin Biosynthesis CL(i-14:0/a-17:0/i-17:0/i-13:0) (SMP61633); Cardiolipin Biosynthesis CL(i-14:0/a-17:0/i-17:0/i-14:0) (SMP61634); Cardiolipin Biosynthesis CL(i-14:0/a-17:0/i-17:0/i-15:0) (SMP61635); Cardiolipin Biosynthesis CL(i-14:0/a-17:0/i-17:0/i-16:0) (SMP61636); Cardiolipin Biosynthesis CL(i-14:0/a-17:0/i-17:0/i-17:0) (SMP61637); Cardiolipin Biosynthesis CL(i-14:0/a-17:0/i-17:0/i-18:0) (SMP61638); Cardiolipin Biosynthesis CL(i-14:0/a-17:0/i-17:0/i-19:0) (SMP61639); Cardiolipin Biosynthesis CL(i-14:0/a-17:0/i-17:0/i-20:0) (SMP61640); Cardiolipin Biosynthesis CL(i-14:0/a-17:0/i-17:0/i-21:0) (SMP61641); Cardiolipin Biosynthesis CL(i-14:0/a-17:0/i-17:0/i-22:0) (SMP61642); Cardiolipin Biosynthesis CL(i-14:0/a-17:0/i-17:0/i-24:0) (SMP61643); Cardiolipin Biosynthesis CL(i-14:0/a-17:0/i-18:0/a-13:0) (SMP61644); Cardiolipin Biosynthesis CL(i-14:0/a-17:0/i-18:0/i-12:0) (SMP61645); Cardiolipin Biosynthesis CL(i-14:0/a-17:0/i-18:0/i-13:0) (SMP61646); Cardiolipin Biosynthesis CL(i-14:0/i-12:0/18:2(9Z,11Z)/18:2(9Z,11Z)) (SMP61647); Cardiolipin Biosynthesis CL(i-14:0/i-12:0/18:2(9Z,11Z)/a-13:0) (SMP61648); Cardiolipin Biosynthesis CL(i-14:0/i-12:0/18:2(9Z,11Z)/a-15:0) (SMP61649); Cardiolipin Biosynthesis CL(i-14:0/i-12:0/18:2(9Z,11Z)/a-17:0) (SMP61650); Cardiolipin Biosynthesis CL(i-14:0/i-12:0/18:2(9Z,11Z)/a-21:0) (SMP61651); Cardiolipin Biosynthesis CL(i-14:0/i-12:0/18:2(9Z,11Z)/a-25:0) (SMP61652); Cardiolipin Biosynthesis CL(i-14:0/i-12:0/18:2(9Z,11Z)/i-12:0) (SMP61653); Cardiolipin Biosynthesis CL(i-14:0/i-12:0/18:2(9Z,11Z)/i-13:0) (SMP61654); Cardiolipin Biosynthesis CL(i-14:0/i-12:0/18:2(9Z,11Z)/i-14:0) (SMP61655); Cardiolipin Biosynthesis CL(i-14:0/i-12:0/18:2(9Z,11Z)/i-15:0) (SMP61656); Cardiolipin Biosynthesis CL(i-14:0/i-12:0/18:2(9Z,11Z)/i-16:0) (SMP61657); Cardiolipin Biosynthesis CL(i-14:0/i-12:0/18:2(9Z,11Z)/i-17:0) (SMP61658); Cardiolipin Biosynthesis CL(i-14:0/i-12:0/18:2(9Z,11Z)/i-18:0) (SMP61659); Cardiolipin Biosynthesis CL(i-14:0/i-12:0/18:2(9Z,11Z)/i-19:0) (SMP61660); Cardiolipin Biosynthesis CL(i-14:0/i-12:0/18:2(9Z,11Z)/i-20:0) (SMP61661); Cardiolipin Biosynthesis CL(i-14:0/i-12:0/18:2(9Z,11Z)/i-21:0) (SMP61662); Cardiolipin Biosynthesis CL(i-14:0/i-12:0/18:2(9Z,11Z)/i-22:0) (SMP61663); Cardiolipin Biosynthesis CL(i-14:0/i-12:0/18:2(9Z,11Z)/i-24:0) (SMP61664); Cardiolipin Biosynthesis CL(i-14:0/i-12:0/a-13:0/18:2(9Z,11Z)) (SMP61665); Cardiolipin Biosynthesis CL(i-14:0/i-12:0/a-13:0/a-13:0) (SMP61666); Cardiolipin Biosynthesis CL(i-14:0/i-12:0/a-13:0/a-15:0) (SMP61667); Cardiolipin Biosynthesis CL(i-14:0/i-12:0/a-13:0/a-17:0) (SMP61668); Cardiolipin Biosynthesis CL(i-14:0/i-12:0/a-13:0/a-21:0) (SMP61669); Cardiolipin Biosynthesis CL(i-14:0/i-12:0/a-13:0/a-25:0) (SMP61670); Cardiolipin Biosynthesis CL(i-14:0/i-12:0/a-13:0/i-12:0) (SMP61671); Cardiolipin Biosynthesis CL(i-14:0/i-12:0/a-13:0/i-13:0) (SMP61672); Cardiolipin Biosynthesis CL(i-14:0/i-12:0/a-13:0/i-14:0) (SMP61673); Cardiolipin Biosynthesis CL(i-14:0/i-12:0/a-13:0/i-15:0) (SMP61674); Cardiolipin Biosynthesis CL(i-14:0/i-12:0/a-13:0/i-16:0) (SMP61675); Cardiolipin Biosynthesis CL(i-14:0/i-12:0/a-13:0/i-17:0) (SMP61676); Cardiolipin Biosynthesis CL(i-14:0/i-12:0/a-13:0/i-18:0) (SMP61677); Cardiolipin Biosynthesis CL(i-14:0/i-12:0/a-13:0/i-19:0) (SMP61678); Cardiolipin Biosynthesis CL(i-14:0/i-12:0/a-13:0/i-20:0) (SMP61679); Cardiolipin Biosynthesis CL(i-14:0/i-12:0/a-13:0/i-21:0) (SMP61680); Cardiolipin Biosynthesis CL(i-14:0/i-12:0/a-13:0/i-22:0) (SMP61681); Cardiolipin Biosynthesis CL(i-14:0/i-12:0/a-13:0/i-24:0) (SMP61682); Cardiolipin Biosynthesis CL(i-14:0/i-12:0/a-15:0/18:2(9Z,11Z)) (SMP61683); Cardiolipin Biosynthesis CL(i-14:0/i-12:0/a-15:0/a-13:0) (SMP61684); Cardiolipin Biosynthesis CL(i-14:0/i-12:0/a-15:0/a-15:0) (SMP61685); Cardiolipin Biosynthesis CL(i-14:0/i-12:0/a-15:0/a-17:0) (SMP61686); Cardiolipin Biosynthesis CL(i-14:0/i-12:0/a-15:0/a-21:0) (SMP61687); Cardiolipin Biosynthesis CL(i-14:0/i-12:0/a-15:0/a-25:0) (SMP61688); Cardiolipin Biosynthesis CL(i-14:0/i-12:0/a-15:0/i-12:0) (SMP61689); Cardiolipin Biosynthesis CL(i-14:0/i-12:0/a-15:0/i-13:0) (SMP61690); Cardiolipin Biosynthesis CL(i-14:0/i-12:0/a-15:0/i-14:0) (SMP61691); Cardiolipin Biosynthesis CL(i-14:0/i-12:0/a-15:0/i-15:0) (SMP61692); Cardiolipin Biosynthesis CL(i-14:0/i-12:0/a-15:0/i-16:0) (SMP61693); Cardiolipin Biosynthesis CL(i-14:0/i-12:0/a-15:0/i-17:0) (SMP61694); Cardiolipin Biosynthesis CL(i-14:0/i-12:0/a-15:0/i-18:0) (SMP61695); Cardiolipin Biosynthesis CL(i-14:0/i-12:0/a-15:0/i-19:0) (SMP61696); Cardiolipin Biosynthesis CL(i-14:0/i-12:0/a-15:0/i-20:0) (SMP61697); Cardiolipin Biosynthesis CL(i-14:0/i-12:0/a-15:0/i-21:0) (SMP61698); Cardiolipin Biosynthesis CL(i-14:0/i-12:0/a-15:0/i-22:0) (SMP61699); Cardiolipin Biosynthesis CL(i-14:0/i-12:0/a-15:0/i-24:0) (SMP61700); Cardiolipin Biosynthesis CL(i-14:0/i-12:0/a-17:0/18:2(9Z,11Z)) (SMP61701); Cardiolipin Biosynthesis CL(i-14:0/i-12:0/a-17:0/a-13:0) (SMP61702); Cardiolipin Biosynthesis CL(i-14:0/i-12:0/a-17:0/a-15:0) (SMP61703); Cardiolipin Biosynthesis CL(i-14:0/i-12:0/a-17:0/a-17:0) (SMP61704); Cardiolipin Biosynthesis CL(i-14:0/i-12:0/a-17:0/a-21:0) (SMP61705); Cardiolipin Biosynthesis CL(i-14:0/i-12:0/a-17:0/a-25:0) (SMP61706); Cardiolipin Biosynthesis CL(i-14:0/i-12:0/a-17:0/i-12:0) (SMP61707); Cardiolipin Biosynthesis CL(i-14:0/i-12:0/a-17:0/i-13:0) (SMP61708); Cardiolipin Biosynthesis CL(i-14:0/i-12:0/a-17:0/i-14:0) (SMP61709); Cardiolipin Biosynthesis CL(i-14:0/i-12:0/a-17:0/i-15:0) (SMP61710); Cardiolipin Biosynthesis CL(i-14:0/i-12:0/a-17:0/i-16:0) (SMP61711); Cardiolipin Biosynthesis CL(i-14:0/i-12:0/a-17:0/i-17:0) (SMP61712); Cardiolipin Biosynthesis CL(i-14:0/i-12:0/a-17:0/i-18:0) (SMP61713); Cardiolipin Biosynthesis CL(i-14:0/i-12:0/a-17:0/i-19:0) (SMP61714); Cardiolipin Biosynthesis CL(i-14:0/i-12:0/a-17:0/i-20:0) (SMP61715); Cardiolipin Biosynthesis CL(i-14:0/i-12:0/a-17:0/i-21:0) (SMP61716); Cardiolipin Biosynthesis CL(i-14:0/i-12:0/a-17:0/i-22:0) (SMP61717); Cardiolipin Biosynthesis CL(i-14:0/i-12:0/a-17:0/i-24:0) (SMP61718); Cardiolipin Biosynthesis CL(i-14:0/i-12:0/a-21:0/18:2(9Z,11Z)) (SMP61719); Cardiolipin Biosynthesis CL(i-14:0/i-12:0/a-21:0/a-13:0) (SMP61720); Cardiolipin Biosynthesis CL(i-14:0/i-12:0/a-21:0/a-15:0) (SMP61721); Cardiolipin Biosynthesis CL(i-14:0/i-12:0/a-21:0/a-17:0) (SMP61722); Cardiolipin Biosynthesis CL(i-14:0/i-12:0/a-21:0/a-21:0) (SMP61723); Cardiolipin Biosynthesis CL(i-14:0/i-12:0/a-21:0/a-25:0) (SMP61724); Cardiolipin Biosynthesis CL(i-14:0/i-12:0/a-21:0/i-12:0) (SMP61725); Cardiolipin Biosynthesis CL(i-14:0/i-12:0/a-21:0/i-13:0) (SMP61726); Cardiolipin Biosynthesis CL(i-14:0/i-12:0/a-21:0/i-14:0) (SMP61727); Cardiolipin Biosynthesis CL(i-14:0/i-12:0/a-21:0/i-15:0) (SMP61728); Cardiolipin Biosynthesis CL(i-14:0/i-12:0/a-21:0/i-16:0) (SMP61729); Cardiolipin Biosynthesis CL(i-14:0/i-12:0/a-21:0/i-17:0) (SMP61730); Cardiolipin Biosynthesis CL(i-14:0/i-12:0/a-21:0/i-18:0) (SMP61731); Cardiolipin Biosynthesis CL(i-14:0/i-12:0/a-21:0/i-19:0) (SMP61732); Cardiolipin Biosynthesis CL(i-14:0/i-12:0/a-21:0/i-20:0) (SMP61733); Cardiolipin Biosynthesis CL(i-14:0/i-12:0/a-21:0/i-21:0) (SMP61734); Cardiolipin Biosynthesis CL(i-14:0/i-12:0/a-21:0/i-22:0) (SMP61735); Cardiolipin Biosynthesis CL(i-14:0/i-12:0/a-21:0/i-24:0) (SMP61736); Cardiolipin Biosynthesis CL(i-14:0/i-12:0/a-25:0/18:2(9Z,11Z)) (SMP61737); Cardiolipin Biosynthesis CL(i-14:0/i-12:0/a-25:0/a-13:0) (SMP61738); Cardiolipin Biosynthesis CL(i-14:0/i-12:0/a-25:0/a-15:0) (SMP61739); Cardiolipin Biosynthesis CL(i-14:0/i-12:0/a-25:0/a-17:0) (SMP61740); Cardiolipin Biosynthesis CL(i-14:0/i-12:0/a-25:0/a-21:0) (SMP61741); Cardiolipin Biosynthesis CL(i-14:0/i-12:0/a-25:0/a-25:0) (SMP61742); Cardiolipin Biosynthesis CL(i-14:0/i-12:0/a-25:0/i-12:0) (SMP61743); Cardiolipin Biosynthesis CL(i-14:0/i-12:0/a-25:0/i-13:0) (SMP61744); Cardiolipin Biosynthesis CL(i-14:0/i-12:0/a-25:0/i-14:0) (SMP61745); Cardiolipin Biosynthesis CL(i-14:0/i-12:0/a-25:0/i-15:0) (SMP61746); Cardiolipin Biosynthesis CL(i-14:0/i-12:0/a-25:0/i-16:0) (SMP61747); Cardiolipin Biosynthesis CL(i-14:0/i-12:0/a-25:0/i-17:0) (SMP61748); Cardiolipin Biosynthesis CL(i-14:0/i-12:0/a-25:0/i-18:0) (SMP61749); Cardiolipin Biosynthesis CL(i-14:0/i-12:0/a-25:0/i-19:0) (SMP61750); Cardiolipin Biosynthesis CL(i-14:0/i-12:0/a-25:0/i-20:0) (SMP61751); Cardiolipin Biosynthesis CL(i-14:0/i-12:0/a-25:0/i-21:0) (SMP61752); Cardiolipin Biosynthesis CL(i-14:0/i-12:0/a-25:0/i-22:0) (SMP61753); Cardiolipin Biosynthesis CL(i-14:0/i-12:0/a-25:0/i-24:0) (SMP61754); Cardiolipin Biosynthesis CL(i-14:0/i-12:0/i-12:0/18:2(9Z,11Z)) (SMP61755); Cardiolipin Biosynthesis CL(i-14:0/i-12:0/i-12:0/a-13:0) (SMP61756); Cardiolipin Biosynthesis CL(i-14:0/i-12:0/i-12:0/a-15:0) (SMP61757); Cardiolipin Biosynthesis CL(i-14:0/i-12:0/i-12:0/a-17:0) (SMP61758); Cardiolipin Biosynthesis CL(i-14:0/i-12:0/i-12:0/a-21:0) (SMP61759); Cardiolipin Biosynthesis CL(i-14:0/i-12:0/i-12:0/a-25:0) (SMP61760); Cardiolipin Biosynthesis CL(i-14:0/i-12:0/i-12:0/i-12:0) (SMP61761); Cardiolipin Biosynthesis CL(i-14:0/i-12:0/i-12:0/i-13:0) (SMP61762); Cardiolipin Biosynthesis CL(i-14:0/i-12:0/i-12:0/i-14:0) (SMP61763); Cardiolipin Biosynthesis CL(i-14:0/i-12:0/i-12:0/i-15:0) (SMP61764); Cardiolipin Biosynthesis CL(i-14:0/i-12:0/i-12:0/i-16:0) (SMP61765); Cardiolipin Biosynthesis CL(i-14:0/i-12:0/i-12:0/i-17:0) (SMP61766); Cardiolipin Biosynthesis CL(i-14:0/i-12:0/i-12:0/i-18:0) (SMP61767); Cardiolipin Biosynthesis CL(i-14:0/i-12:0/i-12:0/i-19:0) (SMP61768); Cardiolipin Biosynthesis CL(i-14:0/i-12:0/i-12:0/i-20:0) (SMP61769); Cardiolipin Biosynthesis CL(i-14:0/i-12:0/i-12:0/i-21:0) (SMP61770); Cardiolipin Biosynthesis CL(i-14:0/i-12:0/i-12:0/i-22:0) (SMP61771); Cardiolipin Biosynthesis CL(i-14:0/i-12:0/i-12:0/i-24:0) (SMP61772); Cardiolipin Biosynthesis CL(i-14:0/i-12:0/i-13:0/18:2(9Z,11Z)) (SMP61773); Cardiolipin Biosynthesis CL(i-14:0/i-12:0/i-13:0/a-13:0) (SMP61774); Cardiolipin Biosynthesis CL(i-14:0/i-12:0/i-13:0/a-15:0) (SMP61775); Cardiolipin Biosynthesis CL(i-14:0/i-12:0/i-13:0/a-17:0) (SMP61776); Cardiolipin Biosynthesis CL(i-14:0/i-12:0/i-13:0/a-21:0) (SMP61777); Cardiolipin Biosynthesis CL(i-14:0/i-12:0/i-13:0/a-25:0) (SMP61778); Cardiolipin Biosynthesis CL(i-14:0/i-12:0/i-13:0/i-12:0) (SMP61779); Cardiolipin Biosynthesis CL(i-14:0/i-12:0/i-13:0/i-13:0) (SMP61780); Cardiolipin Biosynthesis CL(i-14:0/i-12:0/i-13:0/i-14:0) (SMP61781); Cardiolipin Biosynthesis CL(i-14:0/i-12:0/i-13:0/i-15:0) (SMP61782); Cardiolipin Biosynthesis CL(i-14:0/i-12:0/i-13:0/i-16:0) (SMP61783); Cardiolipin Biosynthesis CL(i-14:0/i-12:0/i-13:0/i-17:0) (SMP61784); Cardiolipin Biosynthesis CL(i-14:0/i-12:0/i-13:0/i-18:0) (SMP61785); Cardiolipin Biosynthesis CL(i-14:0/i-12:0/i-13:0/i-19:0) (SMP61786); Cardiolipin Biosynthesis CL(i-14:0/i-12:0/i-13:0/i-20:0) (SMP61787); Cardiolipin Biosynthesis CL(i-14:0/i-12:0/i-13:0/i-21:0) (SMP61788); Cardiolipin Biosynthesis CL(i-14:0/i-12:0/i-13:0/i-22:0) (SMP61789); Cardiolipin Biosynthesis CL(i-14:0/i-12:0/i-13:0/i-24:0) (SMP61790); Cardiolipin Biosynthesis CL(i-14:0/i-12:0/i-14:0/18:2(9Z,11Z)) (SMP61791); Cardiolipin Biosynthesis CL(i-14:0/i-12:0/i-14:0/a-13:0) (SMP61792); Cardiolipin Biosynthesis CL(i-14:0/i-12:0/i-14:0/a-15:0) (SMP61793); Cardiolipin Biosynthesis CL(i-14:0/i-12:0/i-14:0/a-17:0) (SMP61794); Cardiolipin Biosynthesis CL(i-14:0/i-12:0/i-14:0/a-21:0) (SMP61795); Cardiolipin Biosynthesis CL(i-14:0/i-12:0/i-14:0/a-25:0) (SMP61796); Cardiolipin Biosynthesis CL(i-14:0/i-12:0/i-14:0/i-12:0) (SMP61797); Cardiolipin Biosynthesis CL(i-14:0/i-12:0/i-14:0/i-13:0) (SMP61798); Cardiolipin Biosynthesis CL(i-14:0/i-12:0/i-14:0/i-14:0) (SMP61799); Cardiolipin Biosynthesis CL(i-14:0/i-12:0/i-14:0/i-15:0) (SMP61800); Cardiolipin Biosynthesis CL(i-14:0/i-12:0/i-14:0/i-16:0) (SMP61801); Cardiolipin Biosynthesis CL(i-14:0/i-12:0/i-14:0/i-17:0) (SMP61802); Cardiolipin Biosynthesis CL(i-14:0/i-12:0/i-14:0/i-18:0) (SMP61803); Cardiolipin Biosynthesis CL(i-14:0/i-12:0/i-14:0/i-19:0) (SMP61804); Cardiolipin Biosynthesis CL(i-14:0/i-12:0/i-14:0/i-20:0) (SMP61805); Cardiolipin Biosynthesis CL(i-14:0/i-12:0/i-14:0/i-21:0) (SMP61806); Cardiolipin Biosynthesis CL(i-14:0/i-12:0/i-14:0/i-22:0) (SMP61807); Cardiolipin Biosynthesis CL(i-14:0/i-12:0/i-14:0/i-24:0) (SMP61808); Cardiolipin Biosynthesis CL(i-14:0/i-12:0/i-15:0/18:2(9Z,11Z)) (SMP61809); Cardiolipin Biosynthesis CL(i-14:0/i-12:0/i-15:0/a-13:0) (SMP61810); Cardiolipin Biosynthesis CL(i-14:0/i-12:0/i-15:0/a-17:0) (SMP61811); Cardiolipin Biosynthesis CL(i-14:0/i-12:0/i-15:0/a-21:0) (SMP61812); Cardiolipin Biosynthesis CL(i-14:0/i-12:0/i-15:0/a-25:0) (SMP61813)